filtered-Reactions.tbl (DriesClose/Validation-PaRMMoSaHN): genome-scale metabolic model of an organism or community that the file does not name (continued)
- dipicolinate biosynthesis: 3, 4
- L-homocysteine biosynthesis: 3, 2
- S-methyl-5-thio-alpha-D-ribose 1-phosphate degradation II: 3, 2
- S-methyl-5-thio-alpha-D-ribose 1-phosphate degradation III: 3, 2
- rosmarinic acid biosynthesis I: 3, 8
- L-phenylalanine degradation II (anaerobic): 3, 3
- L-phenylalanine degradation IV (mammalian, via side chain): 3, 3
- L-tyrosine degradation I: 3, 4
- L-phenylalanine biosynthesis III (cytosolic, plants): 3, 3
- tropane alkaloids biosynthesis: 3, 3
- D-xylose degradation IV: 3, 10
- L-arabinose degradation IV: 3, 10
- mannitol cycle: 3, 2
- D-sorbitol degradation I: 3, 2
- sucrose degradation VII (sucrose 3-dehydrogenase): 3, 2
- sucrose degradation I (sucrose phosphotransferase): 3, 2
- chitin derivatives degradation: 3, 3
- CMP-legionaminate biosynthesis I: 3, 2
- 1,2-propanediol biosynthesis from lactate (engineered): 3, 1
- aliphatic glucosinolate biosynthesis, side chain elongation cycle: 3, 2
- phosphate acquisition: 3, 1
- D-galacturonate degradation I: 3, 4
- 4-deoxy-L-threo-hex-4-enopyranuronate degradation: 3, 4
- D-fructuronate degradation: 3, 4
- D-glucosaminate degradation: 3, 4
- 3,6-anhydro-alpha-L-galactopyranose degradation: 3, 4
- 5-aminoimidazole ribonucleotide biosynthesis I: 3, 3
- 5-aminoimidazole ribonucleotide biosynthesis II: 3, 3
- inosine-5'-phosphate biosynthesis I: 3, 1
- inosine-5'-phosphate biosynthesis II: 3, 1
- inosine-5'-phosphate biosynthesis III: 3, 1
- L-leucine degradation IV (Stickland reaction): 3, 1
- L-alanine biosynthesis I: 3, 1
- L-isoleucine biosynthesis V: 3, 1
- L-valine degradation III (oxidative Stickland reaction): 3, 1
- PWY-8184: 3, 1
- L-leucine degradation V (oxidative Stickland reaction): 3, 1
- L-histidine degradation I: 3, 10
- L-histidine degradation VI: 3, 10
- L-histidine degradation II: 3, 10
- L-histidine degradation III: 3, 10
- N-acetylneuraminate and N-acetylmannosamine degradation II: 3, 1
- L-serine biosynthesis I: 3, 6
- stellatic acid biosynthesis: 3, 1
- chorismate biosynthesis from 3-dehydroquinate: 3, 5
- L-tyrosine biosynthesis II: 3, 4
- L-tyrosine biosynthesis III: 3, 4
- L-phenylalanine biosynthesis II: 3, 4
- PYR-TO-BUT-NADPH: 3, 5
- choline biosynthesis I: 3, 1
- phosphatidylcholine biosynthesis II: 3, 1
- phosphatidylcholine biosynthesis III: 3, 1
- phosphatidylcholine biosynthesis IV: 3, 1
- siroheme biosynthesis: 3, 1
- factor 430 biosynthesis: 3, 1
- L-selenocysteine biosynthesis I (bacteria): 3, 3
- bile acid biosynthesis, neutral pathway: 3, 0
- 4-amino-2-methyl-5-diphosphomethylpyrimidine biosynthesis: 3, 2
- thiazole component of thiamine diphosphate biosynthesis II: 3, 3
- thiazole component of thiamine diphosphate biosynthesis I: 3, 3
- THIAZOLE-SYN-GS1: 3, 3
- thioredoxin pathway: 3, 4
- glyoxylate assimilation: 3, 2
- glycolate and glyoxylate degradation I: 2, 6
- tetrapyrrole biosynthesis II (from glycine): 2, 2
- EXC-STARCH-N27: 2, 14
- oleandomycin activation/inactivation: 2, 13
- arsenate detoxification I: 2, 14
- PI-ABC-TRANS: 2, 14
- NA-F0F1ATPSYN: 2, 11
- glutathione-peroxide redox reactions: 2, 2
- NAD salvage pathway III (to nicotinamide riboside): 2, 2
- polyphosphate metabolism: 2, 1
- flavin biosynthesis IV (mammalian): 2, 1
- ethylene biosynthesis I (plants): 2, 1
- S-adenosyl-L-methionine salvage I: 2, 1
- PWY-6151-GS: 2, 1
- L-methionine degradation I (to L-homocysteine): 2, 1
- S-adenosyl-L-methionine cycle II: 2, 1
- 2'-deoxymugineic acid phytosiderophore biosynthesis: 2, 1
- S-adenosyl-L-methionine biosynthesis: 2, 1
- spermine biosynthesis: 2, 2
- aminopropylcadaverine biosynthesis: 2, 1
- spermidine biosynthesis III: 2, 3
- reductive monocarboxylic acid cycle: 2, 1
- L-carnitine degradation III: 2, 4
- chitin degradation to ethanol: 2, 4
- L-malate degradation II: 2, 4
- hypoglycin biosynthesis: 2, 4
- 2-aminoethylphosphonate degradation I: 2, 3
- 2-hydroxypenta-2,4-dienoate degradation: 2, 3
- L-threonine degradation IV: 2, 3
- triethylamine degradation: 2, 3
- sulfoacetaldehyde degradation IV: 2, 3
- lactate fermentation to acetate, CO2 and hydrogen (Desulfovibrionales): 2, 2
- methanogenesis from acetate: 2, 2
- acetate and ATP formation from acetyl-CoA I: 2, 2
- sulfoacetaldehyde degradation I: 2, 6
- pyruvate fermentation to acetate II: 2, 2
- sulfolactate degradation II: 2, 6
- mevalonate pathway II (archaea): 2, 3
- mevalonate pathway III (archaea): 2, 3
- mevalonate pathway IV (archaea): 2, 3
- pyruvate fermentation to acetone: 2, 3
- ketogenesis: 2, 3
- isopropanol biosynthesis (engineered): 2, 3
- isoprene biosynthesis II (engineered): 2, 3
- mevalonate pathway I: 2, 3
- acetoacetate degradation (to acetyl CoA): 2, 3
- ketolysis: 2, 3
- L-glutamate biosynthesis II: 2, 4
- L-glutamate degradation X: 2, 4
- ammonia assimilation cycle III: 2, 2
- L-glutamine degradation I: 2, 2
- L-glutamate biosynthesis I: 2, 2
- purine nucleobases degradation I (anaerobic): 2, 3
- glycine degradation (Stickland reaction): 2, 3
- reductive glycine pathway of autotrophic CO2 fixation: 2, 3
- ectoine biosynthesis: 2, 2
- 3-dehydroquinate biosynthesis II (archaea): 2, 2
- spermidine biosynthesis II: 2, 2
- norspermidine biosynthesis: 2, 2
- grixazone biosynthesis: 2, 2
- L-methionine biosynthesis IV: 2, 2
- cremeomycin biosynthesis: 2, 2
- PWY-6559-2: 2, 2
- L-arginine degradation III (arginine decarboxylase/agmatinase pathway): 2, 3
- putrescine biosynthesis I: 2, 3
- UTP and CTP dephosphorylation I: 2, 1
- UTP and CTP dephosphorylation II: 2, 1
- indole-3-acetate biosynthesis II: 2, 3
- L-tryptophan degradation VIII (to tryptophol): 2, 3
- indole-3-acetate biosynthesis VI (bacteria): 2, 3
- 4-hydroxybenzoate biosynthesis I (eukaryotes): 2, 3
- L-tryptophan degradation IV (via indole-3-lactate): 2, 3
- (S)-reticuline biosynthesis I: 2, 3
- L-tyrosine degradation II: 2, 3
- 4-hydroxyphenylpyruvate biosynthesis: 2, 3
- L-tyrosine degradation IV (to 4-methylphenol): 2, 3
- atromentin biosynthesis: 2, 3
- naringenin biosynthesis (engineered): 2, 5
- coumarins biosynthesis (engineered): 2, 5
- L-histidine degradation V: 2, 1
- pyruvate fermentation to lactate: 2, 1
- L-lysine biosynthesis IV: 2, 1
- N-acetylglucosamine degradation I: 2, 2
- chitin degradation I (archaea): 2, 2
- CDP-diacylglycerol biosynthesis II: 2, 1
- CDP-diacylglycerol biosynthesis I: 2, 1
- CDP-diacylglycerol biosynthesis III: 2, 1
- CDP-4-dehydro-3,6-dideoxy-D-glucose biosynthesis: 2, 2
- acridone alkaloid biosynthesis: 2, 2
- 4-hydroxy-2(1H)-quinolone biosynthesis: 2, 2
- phospholipid remodeling (phosphatidylethanolamine, yeast): 2, 1
- pyrimidine ribonucleosides salvage II: 2, 1
- pyrimidine ribonucleosides salvage III: 2, 1
- nitric oxide biosynthesis II (mammals): 2, 2
- canavanine biosynthesis: 2, 2
- L-serine biosynthesis II: 2, 8
- L-threonine biosynthesis: 2, 2
- Rapoport-Luebering glycolytic shunt: 2, 2
- 2-deoxy-D-glucose 6-phosphate degradation: 2, 1
- tetrahydrofolate biosynthesis II: 2, 2
- trans, trans-farnesyl diphosphate biosynthesis: 2, 1
- all-trans-farnesol biosynthesis: 2, 1
- bisabolene biosynthesis (engineered): 2, 1
- nicotinate degradation III: 2, 4
- propanoyl CoA degradation I: 2, 3
- pyrimidine ribonucleosides degradation: 2, 1
- methyl phomopsenoate biosynthesis: 2, 1
- fructose degradation: 2, 3
- N-acetylneuraminate and N-acetylmannosamine degradation I: 2, 1
- glycerol degradation III: 2, 5
- serotonin and melatonin biosynthesis: 2, 1
- L-arginine degradation IX (arginine:pyruvate transaminase pathway): 2, 8
- biotin biosynthesis from 8-amino-7-oxononanoate I: 2, 2
- biotin biosynthesis from 8-amino-7-oxononanoate II: 2, 2
- biotin biosynthesis from 8-amino-7-oxononanoate III: 2, 2
- phytate degradation I: 2, 3
- hydroxymethylpyrimidine salvage: 2, 1
- thiamine salvage IV (yeast): 2, 1
- L-selenocysteine biosynthesis II (archaea and eukaryotes): 2, 2
- iso-bile acids biosynthesis I: 2, 2
- bile acids 3-O-epimerization: 2, 2
- phytosterol biosynthesis (plants): 2, 1
- ergosterol biosynthesis I: 2, 1
- 24-epi-campesterol, fucosterol, and clionasterol biosynthesis (diatoms): 2, 1
- phenyl adenosylcobamide biosynthesis from adenosylcobinamide-GDP: 2, 1
- 4-methylphenyl adenosylcobamide biosynthesis from adenosylcobinamide-GDP: 2, 1
- adenosylcobalamin biosynthesis from adenosylcobinamide-GDP II: 2, 1
- LNT-DEGRADATION: 2, 1
- mycothiol oxidation: 2, 2
- adenosylcobinamide-GDP biosynthesis from cobyrinate a,c-diamide: 2, 1
- adenosylcobinamideGDP salvage from cobinamide II: 2, 1
- candicidin biosynthesis: 2, 1
- glycogen biosynthesis II (from UDP-D-Glucose): 2, 2
- iso-bile acids biosynthesis II: 2, 2
- L-alanine biosynthesis III: 2, 2
- molybdopterin biosynthesis: 2, 2
- [2Fe-2S] iron-sulfur cluster biosynthesis: 2, 2
- tRNA-uridine 2-thiolation and selenation (bacteria): 2, 2
- bis(guanylyl molybdopterin) cofactor sulfurylation: 2, 2
- cytidylyl molybdenum cofactor sulfurylation: 2, 2
- LDH-ETF-PWY: 2, 2
- pyruvate fermentation to acetoin III: 1, 5
- pyruvate fermentation to acetate VIII: 1, 5
- acetaldehyde biosynthesis II: 1, 5
- long chain fatty acid ester synthesis (engineered): 1, 5
- alkylnitronates degradation: 1, 2
- dipyrromethane cofactor biosynthesis: 1, 1
- PWY2B4Q-9: 1, 11
- PWY-8421: 1, 11
- PWY-8422: 1, 11
- PWY-8423: 1, 11
- L-glutamate biosynthesis IV: 1, 1
- L-glutamine degradation II: 1, 1
- guadinomine B biosynthesis: 1, 3
- PWY-5386-1: 1, 1
- acetyl-CoA biosynthesis II (NADP-dependent pyruvate dehydrogenase): 1, 1
- L-alanine degradation II (to D-lactate): 1, 3
- L-glutamate degradation I: 1, 3
- ethene biosynthesis IV (engineered): 1, 3
- L-glutamate biosynthesis III: 1, 1
- 5-oxo-L-proline metabolism: 1, 1
- oxalate degradation IV: 1, 1
- UDP-beta-L-rhamnose biosynthesis: 1, 1
- L-alanine degradation I: 1, 2
- ansatrienin biosynthesis: 1, 2
- PWY-8072: 1, 2
- UDP-N-acetyl-D-galactosamine biosynthesis I: 1, 1
- teichuronic acid biosynthesis (B. subtilis 168): 1, 1
- 6-hydroxymethyl-dihydropterin diphosphate biosynthesis III (Chlamydia): 1, 1
- PWY0-1601: 1, 0
- L-lysine degradation I: 1, 0
- lupanine biosynthesis: 1, 0
- L-lysine degradation X: 1, 0
- desferrioxamine E biosynthesis: 1, 0
- desferrioxamine B biosynthesis: 1, 0
- bisucaberin biosynthesis: 1, 0
- L-asparagine biosynthesis II: 1, 1
- L-asparagine degradation I: 1, 1
- PWY-8402: 1, 1
- 5,6-dimethylbenzimidazole biosynthesis I (aerobic): 1, 1
- roseoflavin biosynthesis: 1, 1
- L-arginine degradation X (arginine monooxygenase pathway): 1, 1
- L-arginine degradation IV (arginine decarboxylase/agmatine deiminase pathway): 1, 2
- putrescine biosynthesis II: 1, 2
- arginine dependent acid resistance: 1, 2
- suberin monomers biosynthesis: 1, 5
- phenylpropanoid biosynthesis, initial reactions: 1, 5
- ephedrine biosynthesis: 1, 5
- benzoate biosynthesis II (CoA-independent, non-beta-oxidative): 1, 5
- trans-cinnamoyl-CoA biosynthesis: 1, 5
- avenanthramide biosynthesis: 1, 5
- jadomycin biosynthesis: 1, 4
- L-cysteine degradation II: 1, 1
- 4-methylcatechol degradation (ortho cleavage): 1, 3
- 3-oxoadipate degradation: 1, 3
- glycerol-3-phosphate shuttle: 1, 1
- phosphatidate biosynthesis (yeast): 1, 1
- glycerol degradation I: 1, 1
- L-cysteine biosynthesis VIII (Thermococcus kodakarensis): 1, 1
- pyrimidine nucleobases salvage I: 1, 1
- glycerol degradation II: 1, 2
- AC-BUT-COATRANS: 1, 1
- L-citrulline degradation: 1, 0
- L-ornithine degradation II (Stickland reaction): 1, 0
- ARGDEGRAD-PWY2: 1, 0
- aminopropanol phosphate biosynthesis II: 1, 6
- L-threonine degradation III (to methylglyoxal): 1, 6
- L-threonine degradation II: 1, 6
- UDP-beta-L-arabinose biosynthesis I (from UDP-alpha-D-xylose): 1, 1
- myo-inositol degradation I: 1, 2
- D-xylose degradation I: 1, 4
- D-arabitol degradation: 1, 4
- xylitol degradation: 1, 4
- mono-trans, poly-cis decaprenyl phosphate biosynthesis: 1, 1
- geranyl diphosphate biosynthesis: 1, 1
- (3S)-linalool biosynthesis: 1, 1
- linalool biosynthesis I: 1, 1
- ipsdienol biosynthesis: 1, 1
- viridicatumtoxin biosynthesis: 1, 1
- (3R)-linalool biosynthesis: 1, 1
- bacilysin biosynthesis: 1, 1
- 4-aminobenzoate biosynthesis: 1, 2
- chloramphenicol biosynthesis: 1, 2
- 3-dimethylallyl-4-hydroxybenzoate biosynthesis: 1, 2
- D-gluconate degradation: 1, 4
- L-idonate degradation: 1, 4
- sorbitol biosynthesis II: 1, 4
- geranylgeranyl diphosphate biosynthesis: 1, 1
- fusicoccin A biosynthesis: 1, 1
- plaunotol biosynthesis: 1, 1
- paspaline biosynthesis: 1, 1
- brassicicene C biosynthesis: 1, 1
- ophiobolin F biosynthesis: 1, 1
- ferrichrome A biosynthesis: 1, 0
- retinoate biosynthesis I: 1, 3
- L-lysine degradation XI (mammalian): 1, 1
- DIBOA-glucoside biosynthesis: 1, 3
- D-xylose degradation III: 1, 2
- D-xylose degradation V: 1, 2
- D-xylose degradation VI: 1, 2
- sphingosine and sphingosine-1-phosphate metabolism: 1, 1
- L-arabinose degradation III: 1, 2
- L-arabinose degradation V: 1, 2
- dTDP-D-beta-fucofuranose biosynthesis: 1, 2
- dTDP-3-acetamido-alpha-D-fucose biosynthesis: 1, 2
- dTDP-D-ravidosamine and dTDP-4-acetyl-D-ravidosamine biosynthesis: 1, 2
- dTDP-D-forosamine biosynthesis: 1, 2
- dTDP-D-olivose, dTDP-D-oliose and dTDP-D-mycarose biosynthesis: 1, 2
- dTDP-L-olivose biosynthesis: 1, 2
- dTDP-L-mycarose biosynthesis: 1, 2
- dTDP-L-megosamine biosynthesis: 1, 2
- dTDP-4-O-demethyl-beta-L-noviose biosynthesis: 1, 2
- dTDP-N-acetylthomosamine biosynthesis: 1, 2
- dTDP-3-acetamido-3,6-dideoxy-alpha-D-glucose biosynthesis: 1, 2
- dTDP-6-deoxy-alpha-D-allose biosynthesis: 1, 2
- dTDP-alpha-D-mycaminose biosynthesis: 1, 2
- dTDP-beta-L-4-epi-vancosamine biosynthesis: 1, 2
- dTDP-beta-L-digitoxose biosynthesis: 1, 2
- dTDP-L-daunosamine biosynthesis: 1, 2
- dTDP-sibirosamine biosynthesis: 1, 2
- phenylmercury acetate degradation: 1, 2
- D-galactonate degradation: 1, 2
- 3-dehydroquinate biosynthesis I: 1, 1
- quinate degradation II: 1, 2
- gallate biosynthesis: 1, 2
- quinate degradation I: 1, 2
- L-arginine degradation VIII (arginine oxidase pathway): 1, 5
- L-arginine degradation XII: 1, 5
- N-acetyl-D-galactosamine degradation: 1, 3
- D-galactosamine and N-acetyl-D-galactosamine degradation: 1, 3
- galactitol degradation: 1, 3
- lactose and galactose degradation I: 1, 3
- D-arabinose degradation I: 1, 1
- fucose degradation: 1, 1
- L-arginine degradation II (AST pathway): 1, 2
- 4-amino-2-methyl-5-diphosphomethylpyrimidine biosynthesis II: 1, 1
- UDP-N,N'-diacetylbacillosamine biosynthesis: 1, 2
- CMP-diacetamido-8-epilegionaminic acid biosynthesis: 1, 2
- di-trans,poly-cis-undecaprenyl phosphate biosynthesis: 1, 2
- L-lyxose degradation: 1, 2
- L-ascorbate degradation I (bacterial, anaerobic): 1, 2
- L-ascorbate degradation II (bacterial, aerobic): 1, 2
- aminopropanol phosphate biosynthesis I: 1, 1
- mycobactin biosynthesis: 1, 1
- fatty acid biosynthesis (plant mitochondria): 1, 1
- mupirocin biosynthesis: 1, 1
- bryostatin biosynthesis: 1, 1
- pederin biosynthesis: 1, 1
- PWY-8438: 1, 1
- hydrogen oxidation II (aerobic, NAD): 1, 1
- hydrogen production II: 1, 1
- PYR-ACCOA-FROX: 1, 1
- starch degradation IV: 1, 1
- queuosine biosynthesis: 1, 1
- queuosine biosynthesis III (queuosine salvage): 1, 1
- phospholipid remodeling (phosphatidylcholine, yeast): 1, 4
- diacylglycerol and triacylglycerol biosynthesis: 1, 4
- polymyxin resistance: 1, 1
- D-galactarate degradation I: 1, 1
- D-glucarate degradation I: 1, 1
- 2-O-alpha-mannosyl-D-glycerate degradation: 1, 1
- pyruvate to cytochrome bo oxidase electron transfer: 1, 5
- pyruvate to cytochrome bd oxidase electron transfer: 1, 5
- acetoin degradation: 1, 2
- L-malate degradation I: 1, 1
- trans-4-hydroxy-L-proline degradation I: 1, 4
- hydrogen production I: 1, 3
- acetate formation from acetyl-CoA (succinate): 1, 7
- incomplete reductive TCA cycle: 1, 0
- 5,6-dimethylbenzimidazole biosynthesis II (anaerobic): 1, 1
- PWY-8095: 1, 1
- PWY-8096: 1, 1
- PWY-8097: 1, 1
- NADP-RED-FD-NADH: 1, 1
- NA-TRANSLOCATING-RNF: 1, 4
- trehalose biosynthesis V: 1, 2

Biomass reaction Bacterial Gram-positive biomass reaction: 36.5027 H2O + 0.0051655 TPP + 0.0051655 Riboflavin + 41.3099 ATP + 0.0051655 NAD + 0.302882 L-Glutamate + 0.302882 L-Glutamine + 0.0051655 GSH + 0.0051655 NADP + 0.0434227 UTP + 0.0051655 FAD + 0.131708 L-Methionine + 0.0051655 S-Adenosyl-L-methionine + 0.0051655 CoA + 0.25153 L-Serine + 0.065235 GTP + 0.172124 L-Aspartate + 0.310489 L-Alanine + 0.37563 L-Lysine + 0.172124 L-Asparagine + 0.00729445 Sulfate + 0.224427 L-Arginine + 0.0401912 CTP + 0.063239 L-Tryptophan + 0.204457 L-Phenylalanine + 0.128855 L-Tyrosine + 0.0660919 L-Cysteine + 0.475006 Glycine + 0.0051655 Tetrahydrofolate + 0.216819 L-Threonine + 0.403208 L-Leucine + 0.0142772 dATP + 0.0051655 Putrescine + 0.0950963 L-Histidine + 0.357086 L-Valine + 0.186864 L-Proline + 0.0051655 10-Formyltetrahydrofolate + 0.0277901 dGTP + 0.0051655 Spermidine + 0.0142772 TTP + 0.313818 L-Isoleucine + 0.0277901 dCTP + 0.0051655 Calomide + 0.00189232 Bactoprenyl diphosphate + 0.00729445 Co2+ + 0.0051655 Heme + 0.00729445 Mn2+ + 0.00729445 Zn2+ + 0.00729445 fe3 + 0.0051655 ACP + 0.00729445 Ca2+ + 0.00729445 Cu2+ + 0.00729445 Fe2+ + 0.00729445 K+ + 0.00729445 Cl- + 0.00729445 Mg + 0.0051655 5-Methyltetrahydrofolate + 0.0051655 Pyridoxal phosphate + 0.0051655 Siroheme + 0.00868943 Phosphatidylglycerol dioctadecanoyl + 0.00868943 Stearoylcardiolipin (B. subtilis) + 0.00868943 Diisoheptadecanoylphosphatidylglycerol + 0.00868943 Isoheptadecanoylcardiolipin (B. subtilis) + 0.00868943 Dianteisoheptadecanoylphosphatidylglycerol + 0.00868943 Anteisoheptadecanoylcardiolipin (B. subtilis) + 0.00868943 phosphatidylethanolamine dioctadecanoyl + 0.00868943 Dianteisoheptadecanoylphosphatidylethanolamine + 0.00868943 Diisoheptadecanoylphosphatidylethanolamine + 0.00189232 tcam + 0.00189232 Peptidoglycan polymer (n subunits) + 0.00189232 glycerol teichoic acid (n=45), linked, unsubstituted + 0.00189232 glycerol teichoic acid (n=45), linked, D-ala substituted + 0.00189232 glycerol teichoic acid (n=45), linked, glucose substituted + 0.00189232 Stearoyllipoteichoic acid (n=24), linked, unsubstituted + 0.00189232 Isoheptadecanoyllipoteichoic acid (n=24), linked, unsubstituted + 0.00189232 Anteisoheptadecanoyllipoteichoic acid (n=24), linked, unsubstituted + 0.00189232 Stearoyllipoteichoic acid (n=24), linked, glucose substituted + 0.00189232 Isoheptadecanoyllipoteichoic acid (n=24), linked, glucose substituted + 0.00189232 Anteisoheptadecanoyllipoteichoic acid (n=24), linked, glucose substituted + 0.00189232 Stearoyllipoteichoic acid (n=24), linked, N-acetyl-D-glucosamine + 0.00189232 Isoheptadecanoyllipoteichoic acid (n=24), linked, N-acetyl-D-glucosamine + 0.00189232 Anteisoheptadecanoyllipoteichoic acid (n=24), linked, N-acetyl-D-glucosamine + 0.00189232 Stearoyllipoteichoic acid (n=24), linked, D-alanine substituted + 0.00189232 Isoheptadecanoyllipoteichoic acid (n=24), linked, D-alanine substituted + 0.00189232 Anteisoheptadecanoyllipoteichoic acid (n=24), linked, D-alanine substituted => 41.257 H+ + 41.257 ADP + 41.2497 Phosphate + 0.285899 PPi + 0.0051655 Dimethylbenzimidazole + 0.0051655 apo-ACP + 0.0051655 Cobinamide + 0.00756929 Peptidoglycan polymer (n-1 subunits) + Biomass